One subsystem of SRR9274822.asm1 (Gibbons-Lab/2021_microbiome_course_data), a genome-scale metabolic model of an organism or community that the file does not name: 3 reactions and 7 genes.
The model file names no subsystems; reactions are grouped by the subsystem or pathway that their identifiers have in BiGG, VMH, KEGG or MetaCyc, so a group may be only a fragment of its pathway.

1. Fatty acid  CoA ligase  tetradecanoate
   ATP + CoA + Tetradecanoate (n-C14:0) -> AMP + Diphosphate + Tetradecanoyl-CoA (n-C14:0CoA)  (cytosol)
   Genes: k141_10_17 or k141_19_15 or k141_30_82 or k141_61_23 or k141_9_7

2. 3 hydroxyacyl CoA dehydratase  3 hydroxybutanoyl CoA
   (S)-3-Hydroxybutanoyl-CoA <-> (R)-3-Hydroxybutyryl-CoA  (cytosol)
   Genes: k141_61_163

3. R hydroxy acyl CoA thioesterase  C40
   (R)-3-Hydroxybutyryl-CoA + H2O -> (R)-3-Hydroxybutanoate + CoA + H+  (cytosol)
   Genes: k141_62_165

Subsystem: Fatty Acid Degradation